Pathway: Caprolactam degradation - Vibrio sp. STUT-A11
KEGG pathway vib00930
Organism: Vibrio sp. STUT-A11 (Prokaryotes > Bacteria > other Gammaproteobacteria > Vibrio)
Derived from the reference map by orthology, which does not show that the pathway is active here.
Only part of this genome's gene assignments is listed here.
Class: Metabolism > Xenobiotics biodegradation and metabolism

## Reactions
5-Carboxy-2-pentenoyl-CoA => (3S)-3-Hydroxyadipyl-CoA. 5-Carboxy-2-pentenoyl-CoA + H2O <=> (3S)-3-Hydroxyadipyl-CoA (R06942, EC 4.2.1.17). Catalysed by 3-hydroxyacyl-CoA dehydrogenase / enoyl-CoA hydratase / 3-hydroxybutyryl-CoA epimerase: fadJ (VspSTUT11_07570); 3-hydroxyacyl-CoA dehydrogenase / enoyl-CoA hydratase / 3-hydroxybutyryl-CoA epimerase / enoyl-CoA isomerase: fadB (VspSTUT11_00170).
(3S)-3-Hydroxyadipyl-CoA => 3-Oxoadipyl-CoA. (3S)-3-Hydroxyadipyl-CoA + NAD+ <=> 3-Oxoadipyl-CoA + NADH + H+ (R06941, EC 1.1.1.35). Catalysed by 3-hydroxyacyl-CoA dehydrogenase / enoyl-CoA hydratase / 3-hydroxybutyryl-CoA epimerase: fadJ; 3-hydroxyacyl-CoA dehydrogenase / enoyl-CoA hydratase / 3-hydroxybutyryl-CoA epimerase / enoyl-CoA isomerase: fadB.
